# Microbial metabolism in diverse environments - Spiroplasma corruscae
KEGG pathway scou01120
Organism: Spiroplasma corruscae (Prokaryotes > Bacteria > Mycoplasmatota > Spiroplasma)
Projected from a reference pathway through KEGG orthologs, so not all of it need apply to this organism.
Class: Pathway map

Phosphate acetyltransferase-acetate kinase pathway, acetyl-CoA => acetate (module M00579, complete in this genome):
1. Acetyl-CoA <=> Acetyl phosphate. Acetyl-CoA + Orthophosphate <=> CoA + Acetyl phosphate (R00230, EC 2.3.1.8). Catalysed by phosphate acetyltransferase: pta (SCORR_v1c10040).
2. Acetyl phosphate <=> Acetate. ATP + Acetate <=> ADP + Acetyl phosphate (R00315, EC 2.7.2.1). Catalysed by acetate kinase: ackA (SCORR_v1c10050).

Reductive pentose phosphate cycle (Calvin cycle) (module M00165, partly present):
1. CO2 + D-Ribulose 1,5-bisphosphate <=> 3-Phospho-D-glycerate. Reaction R00024. No gene is listed for this step.
2. 3-Phospho-D-glycerate <=> 3-Phospho-D-glyceroyl phosphate. ATP + 3-Phospho-D-glycerate <=> ADP + 3-Phospho-D-glyceroyl phosphate (R01512, EC 2.7.2.3). Catalysed by phosphoglycerate kinase: pgk (SCORR_v1c01650).
3. 3-Phospho-D-glyceroyl phosphate <=> D-Glyceraldehyde 3-phosphate. D-Glyceraldehyde 3-phosphate + Orthophosphate + NAD+ <=> 3-Phospho-D-glyceroyl phosphate + NADH + H+ (R01061, EC 1.2.1.12). Catalysed by glyceraldehyde 3-phosphate dehydrogenase (phosphorylating): gap (SCORR_v1c01640).
4. D-Glyceraldehyde 3-phosphate <=> Glycerone phosphate (R01015, EC 5.3.1.1). Catalysed by triosephosphate isomerase (TIM): tpiA (SCORR_v1c08860).
5. D-Glyceraldehyde 3-phosphate + Glycerone phosphate <=> D-Fructose 1,6-bisphosphate. D-Fructose 1,6-bisphosphate <=> Glycerone phosphate + D-Glyceraldehyde 3-phosphate (R01068, EC 4.1.2.13). Catalysed by fructose-bisphosphate aldolase, class II: fbaA (SCORR_v1c09670).
6. D-Fructose 1,6-bisphosphate <=> D-Fructose 6-phosphate. D-Fructose 1,6-bisphosphate + H2O <=> D-Fructose 6-phosphate + Orthophosphate (R00762, EC 3.1.3.11). Catalysed by fructose-1,6-bisphosphatase II: glpX (SCORR_v1c08090).
7. D-Fructose 6-phosphate + D-Glyceraldehyde 3-phosphate <=> D-Erythrose 4-phosphate + D-Xylulose 5-phosphate (R01067, EC 2.2.1.1). Catalysed by transketolase: tkt (SCORR_v1c04950).
8. D-Erythrose 4-phosphate + Glycerone phosphate <=> Sedoheptulose 1,7-bisphosphate. Sedoheptulose 1,7-bisphosphate <=> Glycerone phosphate + D-Erythrose 4-phosphate (R01829, EC 4.1.2.13). Catalysed by fructose-bisphosphate aldolase, class II: fbaA.
9. From the product of step 7: D-Erythrose 4-phosphate + D-Fructose 6-phosphate <=> Sedoheptulose 7-phosphate + D-Glyceraldehyde 3-phosphate. Reaction R08575. No gene is listed for this step.
10. From the product of step 8: Sedoheptulose 1,7-bisphosphate <=> Sedoheptulose 7-phosphate. Reaction R01845. No gene is listed for this step.
11. Sedoheptulose 7-phosphate + D-Glyceraldehyde 3-phosphate <=> D-Ribose 5-phosphate + D-Xylulose 5-phosphate (R01641, EC 2.2.1.1). Catalysed by transketolase: tkt.
12. D-Ribose 5-phosphate <=> D-Ribulose 5-phosphate (R01056, EC 5.3.1.6). Catalysed by ribose 5-phosphate isomerase B: rpiB (SCORR_v1c00410).
13. From the product of step 11: D-Xylulose 5-phosphate <=> D-Ribulose 5-phosphate. D-Ribulose 5-phosphate <=> D-Xylulose 5-phosphate (R01529, EC 5.1.3.1). Catalysed by ribulose-phosphate 3-epimerase: rpe (SCORR_v1c01790).
14. D-Ribulose 5-phosphate <=> D-Ribulose 1,5-bisphosphate. Reaction R01523. No gene is listed for this step.

Pentose phosphate pathway (Pentose phosphate cycle) (module M00004, partly present):
1. beta-D-Glucose 6-phosphate <=> D-Glucono-1,5-lactone 6-phosphate. Reaction R02736 or R10907. No gene is listed for this step.
2. D-Glucono-1,5-lactone 6-phosphate <=> 6-Phospho-D-gluconate. Reaction R02035. No gene is listed for this step.
3. 6-Phospho-D-gluconate <=> D-Ribulose 5-phosphate. Reaction R01528 or R10221. No gene is listed for this step.
4. D-Ribulose 5-phosphate <=> D-Xylulose 5-phosphate. Reaction R01529 (rpe), as in step 13 of module M00165.
5. From the product of step 3: D-Ribulose 5-phosphate <=> D-Ribose 5-phosphate. Reaction R01056 (rpiB), as in step 12 of module M00165.
6. D-Ribose 5-phosphate + D-Xylulose 5-phosphate <=> Sedoheptulose 7-phosphate + D-Glyceraldehyde 3-phosphate. Reaction R01641 (tkt), as in step 11 of module M00165.
7. Sedoheptulose 7-phosphate + D-Glyceraldehyde 3-phosphate <=> D-Erythrose 4-phosphate + D-Fructose 6-phosphate. Reaction R08575. No gene is listed for this step.
8. D-Erythrose 4-phosphate + D-Xylulose 5-phosphate <=> D-Fructose 6-phosphate + D-Glyceraldehyde 3-phosphate. Reaction R01067 (tkt), as in step 7 of module M00165.
9. D-Fructose 6-phosphate <=> alpha-D-Glucose 6-phosphate. alpha-D-Glucose 6-phosphate <=> D-Fructose 6-phosphate (R13199, EC 5.3.1.9). Catalysed by glucose-6-phosphate isomerase: pgi (SCORR_v1c02170).
10. alpha-D-Glucose 6-phosphate <=> beta-D-Glucose 6-phosphate (R02739, EC 5.3.1.9). Catalysed by glucose-6-phosphate isomerase: pgi.

Further reactions:
Acetaldehyde <=> Acetyl-CoA. Acetaldehyde + CoA + NAD+ <=> Acetyl-CoA + NADH + H+ (R00228, EC 1.2.1.10). Catalysed by acetaldehyde dehydrogenase / alcohol dehydrogenase: adhE (SCORR_v1c00830).
Glycine <=> L-Serine. 5,10-Methylenetetrahydrofolate + Glycine + H2O <=> Tetrahydrofolate + L-Serine (R00945, EC 2.1.2.1). Catalysed by glycine hydroxymethyltransferase: glyA (SCORR_v1c06470).
2-Phospho-D-glycerate <=> Phosphoenolpyruvate. 2-Phospho-D-glycerate <=> Phosphoenolpyruvate + H2O (R00658, EC 4.2.1.11). Catalysed by enolase 1/2/3: eno (SCORR_v1c08610).
Formate + Tetrahydrofolate <=> 10-Formyltetrahydrofolate. Tetrahydrofolate + Formate + ATP <=> ADP + Orthophosphate + 10-Formyltetrahydrofolate (R00943, EC 6.3.4.3). Catalysed by formate--tetrahydrofolate ligase: fhs (SCORR_v1c08890).
10-Formyltetrahydrofolate <=> 5,10-Methenyltetrahydrofolate. 5,10-Methenyltetrahydrofolate + H2O <=> 10-Formyltetrahydrofolate + H+ (R01655, EC 3.5.4.9). Catalysed by methylenetetrahydrofolate dehydrogenase (NADP+) / methenyltetrahydrofolate cyclohydrolase: folD (SCORR_v1c08900).
5,10-Methenyltetrahydrofolate <=> 5,10-Methylenetetrahydrofolate. 5,10-Methylenetetrahydrofolate + NADP+ <=> 5,10-Methenyltetrahydrofolate + NADPH (R01220, EC 1.5.1.5). Catalysed by methylenetetrahydrofolate dehydrogenase (NADP+) / methenyltetrahydrofolate cyclohydrolase: folD.
2-Dehydro-3-deoxy-6-phospho-D-gluconate <=> Pyruvate + D-Glyceraldehyde 3-phosphate. 2-Dehydro-3-deoxy-6-phospho-D-gluconate <=> D-Glyceraldehyde 3-phosphate + Pyruvate (R05605, EC 4.1.2.14). Catalysed by 2-dehydro-3-deoxyphosphogluconate aldolase / (4S)-4-hydroxy-2-oxoglutarate aldolase: eda (SCORR_v1c05630).
D-Fructose 6-phosphate <=> D-Fructose 1,6-bisphosphate. ATP + D-Fructose 6-phosphate <=> ADP + D-Fructose 1,6-bisphosphate (R00756, EC 2.7.1.11). Catalysed by 6-phosphofructokinase 1: pfkA (SCORR_v1c08560).
Pyruvate <=> Phosphoenolpyruvate. ATP + Pyruvate <=> ADP + Phosphoenolpyruvate (R00200, EC 2.7.1.40). Catalysed by pyruvate kinase: pyk (SCORR_v1c08540), pyk (SCORR_v1c08550).
Pyruvate <=> Acetyl-CoA. Pyruvate + CoA + NAD+ <=> Acetyl-CoA + CO2 + NADH + H+ (R00209, EC 1.2.1.104). Catalysed by pyruvate dehydrogenase E1 component subunit alpha: pdhA (SCORR_v1c04310); pyruvate dehydrogenase E1 component subunit beta: pdhB (SCORR_v1c04320); dihydrolipoyl dehydrogenase: pdhD (SCORR_v1c04340); pyruvate dehydrogenase E2 component (dihydrolipoyllysine-residue acetyltransferase): pdhC (SCORR_v1c04330).
Pyruvate <=> Acetyl-CoA. Acetyl-CoA + Formate <=> CoA + Pyruvate (R00212, EC 2.3.1.54). Catalysed by formate C-acetyltransferase: pflD (SCORR_v1c00840).
2-Oxoglutarate <=> Succinyl-CoA. 2-Oxoglutarate + CoA + NAD+ <=> Succinyl-CoA + CO2 + NADH + H+ (R08549, EC 1.2.1.105). Catalysed by dihydrolipoyl dehydrogenase: pdhD.
D-Glyceraldehyde 3-phosphate <=> 3-Phospho-D-glycerate. D-Glyceraldehyde 3-phosphate + NADP+ + H2O <=> 3-Phospho-D-glycerate + NADPH + H+ (R01058, EC 1.2.1.9). Catalysed by glyceraldehyde-3-phosphate dehydrogenase (NADP+): gapN (SCORR_v1c02260).
D-Ribose 5-phosphate <=> 5-Phospho-alpha-D-ribose 1-diphosphate. ATP + D-Ribose 5-phosphate <=> AMP + 5-Phospho-alpha-D-ribose 1-diphosphate (R01049, EC 2.7.6.1). Catalysed by ribose-phosphate pyrophosphokinase: prs (SCORR_v1c09870).
L-Serine <=> 5,10-Methylenetetrahydromethanopterin. L-Serine + 5,6,7,8-Tetrahydromethanopterin <=> 5,10-Methylenetetrahydromethanopterin + Glycine + H2O (R09099, EC 2.1.2.1). Catalysed by glycine hydroxymethyltransferase: glyA.
2-Phospho-D-glycerate <=> 3-Phospho-D-glycerate (R01518, EC 5.4.2.12). Catalysed by 2,3-bisphosphoglycerate-independent phosphoglycerate mutase: pgm (SCORR_v1c08840).
alpha-D-Glucose 6-phosphate <=> beta-D-Fructose 6-phosphate (R02740, EC 5.3.1.9). Catalysed by glucose-6-phosphate isomerase: pgi.
Ammonia <=> L-Glutamine. ATP + L-Glutamate + Ammonia <=> ADP + Orthophosphate + L-Glutamine (R00253, EC 6.3.1.2). Catalysed by glutamine synthetase: glnA (SCORR_v1c07070).
3'-Phosphoadenylyl sulfate <=> Adenylyl sulfate. 3'-Phosphoadenylyl sulfate + H2O <=> Adenylyl sulfate + Orthophosphate (R00508, EC 3.1.3.7). Catalysed by bifunctional oligoribonuclease and PAP phosphatase NrnA: nrnA (SCORR_v1c03970), nrnA (SCORR_v1c07760), SCORR_v1c09640.
Carbamoyl phosphate <=> Ammonia + CO2. ATP + Ammonia + HCO3- <=> ADP + Carbamoyl phosphate + H2O (R00150, EC 2.7.2.2). Catalysed by carbamate kinase: arcC (SCORR_v1c06760).
Ethanol <=> Acetaldehyde. Ethanol + NAD+ <=> Acetaldehyde + NADH + H+ (R00754, EC 1.1.1.1). Catalysed by acetaldehyde dehydrogenase / alcohol dehydrogenase: adhE; alcohol dehydrogenase, propanol-preferring: adhP (SCORR_v1c08820).
D-Fructose 1-phosphate <=> Glycerone phosphate. D-Fructose 1-phosphate <=> Glycerone phosphate + D-Glyceraldehyde (R02568, EC 4.1.2.13). Catalysed by fructose-bisphosphate aldolase, class II: fbaA.
beta-D-Glucose <=> beta-D-Glucose 6-phosphate. ATP + beta-D-Glucose <=> ADP + beta-D-Glucose 6-phosphate (R01600, EC 2.7.1.2). Catalysed by glucokinase: glk (SCORR_v1c02990).
alpha-D-Glucose <=> alpha-D-Glucose 6-phosphate. ATP + alpha-D-Glucose <=> ADP + alpha-D-Glucose 6-phosphate (R01786, EC 2.7.1.2). Catalysed by glucokinase: glk.
D-Glucose 1-phosphate <=> alpha-D-Glucose 6-phosphate (R00959, EC 5.4.2.2). Catalysed by phosphoglucomutase: manB (SCORR_v1c07590).
Butanal <=> Butanoyl-CoA. Butanal + CoA + NAD+ <=> Butanoyl-CoA + NADH + H+ (R01172, EC 1.2.1.10). Catalysed by acetaldehyde dehydrogenase / alcohol dehydrogenase: adhE.
(S)-Lactate <=> Pyruvate. (S)-Lactate + NAD+ <=> Pyruvate + NADH + H+ (R00703, EC 1.1.1.27). Catalysed by L-lactate dehydrogenase: ldh (SCORR_v1c01310).
N-Succinyl-LL-2,6-diaminoheptanedioate <=> LL-2,6-Diaminoheptanedioate. N-Succinyl-LL-2,6-diaminoheptanedioate + H2O <=> Succinate + LL-2,6-Diaminoheptanedioate (R02734, EC 3.5.1.18). Catalysed by succinyl-diaminopimelate desuccinylase: pepV (SCORR_v1c07820).
D-Fructose <=> D-Fructose 1-phosphate. Protein N(pi)-phospho-L-histidine + D-Fructose <=> Protein histidine + D-Fructose 1-phosphate (R03232, EC 2.7.1.202). Catalysed by fructose PTS system EIIBC or EIIC component: fruA (SCORR_v1c03600), fruA (SCORR_v1c06700), fruA (SCORR_v1c07950).
D-Allose 6-phosphate <=> D-Allulose 6-phosphate (R09030, EC 5.3.1.6). Catalysed by ribose 5-phosphate isomerase B: rpiB.
trans-3-Chloro-2-propene-1-ol <=> trans-3-Chloroallyl aldehyde. trans-3-Chloro-2-propene-1-ol + NAD+ <=> trans-3-Chloroallyl aldehyde + NADH + H+ (R05233, EC 1.1.1.1). Catalysed by acetaldehyde dehydrogenase / alcohol dehydrogenase: adhE; alcohol dehydrogenase, propanol-preferring: adhP.
cis-3-Chloro-2-propene-1-ol <=> cis-3-Chloroallyl aldehyde. cis-3-Chloro-2-propene-1-ol + NAD+ <=> cis-3-Chloroallyl aldehyde + NADH + H+ (R05234, EC 1.1.1.1). Catalysed by acetaldehyde dehydrogenase / alcohol dehydrogenase: adhE; alcohol dehydrogenase, propanol-preferring: adhP.
1-Hydroxymethylnaphthalene <=> 1-Naphthaldehyde. 1-Hydroxymethylnaphthalene + NAD+ <=> 1-Naphthaldehyde + NADH + H+ (R06917, EC 1.1.1.1). Catalysed by acetaldehyde dehydrogenase / alcohol dehydrogenase: adhE; alcohol dehydrogenase, propanol-preferring: adhP.
(2-Naphthyl)methanol <=> 2-Naphthaldehyde. (2-Naphthyl)methanol + NAD+ <=> 2-Naphthaldehyde + NADH + H+ (R06927, EC 1.1.1.1). Catalysed by acetaldehyde dehydrogenase / alcohol dehydrogenase: adhE; alcohol dehydrogenase, propanol-preferring: adhP.

Modules complete in this genome:
Phosphate acetyltransferase-acetate kinase pathway, acetyl-CoA => acetate (M00579)
